Butanoate metabolism in Finegoldia magna SY403409CC001050417
Subsystem of AGORA2 Finegoldia magna SY403409CC001050417, a genome-scale metabolic model of Finegoldia magna SY403409CC001050417, version 2.01. It holds 6 reactions and 1 gene.

reaction | equation | compartment | EC | gene rule | PMID
3HBCOAE: (S)-3-Hydroxybutanoyl-coa[c] 3-epimerase | (S)-3-hydroxybutanoyl-CoA(4-) <=> (R)-3-hydroxybutanoyl-CoA(4-) | cytosol | 5.1.2.3 | - | -
ACOAD1i: acyl-CoA dehydrogenase (butanoyl-CoA) | crotonoyl-CoA(4-) + proton + Nicotinamide adenine dinucleotide - reduced => Butanoyl-CoA + Nicotinamide adenine dinucleotide | cytosol | - | HMPREF9489_RS03495 | -
BTCOAACCOAT: Butyryl-CoA:acetate CoA-transferase | Acetate + Butanoyl-CoA => Acetyl-CoA + Butyrate | cytosol | 2.8.3.8 | - | -
BTCOADH: Conversion of crotonoyl-CoA to butyryl-CoA by Bcd-Etf complex | crotonoyl-CoA(4-) + Oxidized ferredoxin + 2 proton + 2 Nicotinamide adenine dinucleotide - reduced <=> Butanoyl-CoA + Reduced ferredoxin + 2 Nicotinamide adenine dinucleotide | cytosol | - | - | -
FDNADOX_H: Ferredoxin:NAD oxidoreductase, generating a proton motive force | Reduced ferredoxin [cytosol] + Nicotinamide adenine dinucleotide [cytosol] <=> Oxidized ferredoxin [cytosol] + proton [extracellular space] + Nicotinamide adenine dinucleotide - reduced [cytosol] | several | 1.18.1.3 | - | -
ACOAD2: acyl-CoA dehydrogenase (hexanoyl-CoA) | proton + trans-Hex-2-enoyl-CoA + Nicotinamide adenine dinucleotide - reduced <=> Hexanoyl-CoA (n-C6:0CoA) + Nicotinamide adenine dinucleotide | cytosol | 1.3.8.1 | HMPREF9489_RS03495 | -